Organism: Caenorhabditis elegans
Category: Metabolic

## Description
A triglyceride (TG, triacylglycerol, TAG, or triacylglyceride) is an ester derived from glycerol and three fatty acids. Triglycerides are the main constituents of body fat in humans and other animals, as well as vegetable fat (Wikipedia). De novo biosynthesis of triglycerides is also known as the phosphatidic acid pathway. All membrane-localized enzymes are coloured dark green in the image. First, dihydroxyacetone phosphate (or glycerone phosphate) from glycolysis is used by the cytoplasmic enzyme glycerol-3-phosphate dehydrogenase [NAD(+)] to synthesize sn-glycerol 3-phosphate. Second, the mitochondrial outer membrane enzyme glycerol-3-phosphate acyltransferase esterifies an acyl-group to the sn-1 position of sn-glycerol 3-phosphate to form 1-acyl-sn-glycerol 3-phosphate (lysophosphatidic acid or LPA). The next three steps are localized to the endoplasmic reticulum membrane. The enzyme 1-acyl-sn-glycerol-3-phosphate acyltransferase converts LPA into phosphatidic acid (1,2-diacyl-sn-glycerol 3-phosphate) by esterifying an acyl-group to the sn-2 position of the glycerol backbone. Next, phosphatidate phosphatase catalyzes the conversion of phosphatidic acid into diacylglycerol. Last, the enzyme diacylglycerol O-acyltransferase synthesizes triacylglycerol from diacylglycerol and a fatty acyl-CoA.

## Proteins
Probable glycerol-3-phosphate dehydrogenase 2 (gpdh-2, P34517); O-acyltransferase (mboa-2, Q9NCE1); LiPIN (Mammalian lipodystrophy associated) homolog (lpin-1, Q9XXT5); Putative 1-acyl-sn-glycerol-3-phosphate acyltransferase acl-1 (acl-1, Q93841); Probable glycerol-3-phosphate acyltransferase, mitochondrial (acl-6, Q22949)

## Metabolites
Arachidonyl-CoA; Coenzyme A; DG(18:3(9Z,12Z,15Z)/20:3(8Z,11Z,14Z)/0:0); Dihomo-gamma-Linolenoyl-CoA; Dihydroxyacetone phosphate; Glycerol 3-phosphate; Hydrogen Ion; LPA(18:3(9Z,12Z,15Z)/0:0); NAD; NADH; PA(18:3(9Z,12Z,15Z)/20:3(8Z,11Z,14Z)); Phosphate; TG(18:3(9Z,12Z,15Z)/20:3(8Z,11Z,14Z)/20:4(5Z,8Z,11Z,14Z)); Water; alpha-Linolenoyl-CoA

## Steps
1. NADH + Dihydroxyacetone phosphate + Hydrogen Ion => NAD + Glycerol 3-phosphate; catalysed by Glycerol-3-phosphate dehydrogenase [NAD(+)], cytoplasmic (gpdh-2)
2. alpha-Linolenoyl-CoA + Glycerol 3-phosphate => Coenzyme A + LPA(18:3(9Z,12Z,15Z)/0:0); catalysed by Probable glycerol-3-phosphate acyltransferase, mitochondrial (acl-6)
3. Transport: LPA(18:3(9Z,12Z,15Z)/0:0) [Mitochondrial Outer Membrane] => LPA(18:3(9Z,12Z,15Z)/0:0) [Endoplasmic Reticulum Membrane]
4. Dihomo-gamma-Linolenoyl-CoA + LPA(18:3(9Z,12Z,15Z)/0:0) => Coenzyme A + PA(18:3(9Z,12Z,15Z)/20:3(8Z,11Z,14Z)); catalysed by Putative 1-acyl-sn-glycerol-3-phosphate acyltransferase acl-1 (acl-1)
5. Water + PA(18:3(9Z,12Z,15Z)/20:3(8Z,11Z,14Z)) => DG(18:3(9Z,12Z,15Z)/20:3(8Z,11Z,14Z)/0:0) + Phosphate; catalysed by LiPIN (Mammalian lipodystrophy associated) homolog (lpin-1)
6. DG(18:3(9Z,12Z,15Z)/20:3(8Z,11Z,14Z)/0:0) + Arachidonyl-CoA => Coenzyme A + TG(18:3(9Z,12Z,15Z)/20:3(8Z,11Z,14Z)/20:4(5Z,8Z,11Z,14Z)); catalysed by O-acyltransferase (mboa-2)

## Linked pathways
Glycolysis via Dihydroxyacetone phosphate

Pathway: De Novo Triacylglycerol Biosynthesis TG(18:3(9Z,12Z,15Z)/20:3(8Z,11Z,14Z)/20:4(5Z,8Z,11Z,14Z)) (SMP0086339, PW087358)